EMBL GEMs Helicobacter rodentium ATCC 700285: Riboflavin metabolism
Organism: Helicobacter rodentium ATCC 700285
3 reactions and 3 genes.
The model file names no subsystems; reactions are grouped by the subsystem or pathway that their identifiers have in BiGG, VMH, KEGG or MetaCyc, so a group may be only a fragment of its pathway.

1. ACP1 FMN, EC 3.1.3.2
   FMN + H2O → Phosphate + Riboflavin  (cytosol)
   Genes: surE [WP_026943998_1]

2. GTP cyclohydrolase II
   GTP + 3 H2O → Formate + 2 H+ + Diphosphate + 2 5 Diamino 6 hydroxy 4 5 phosphoribosylamino pyrimidine  (cytosol)
   Genes: ribA [WP_034550879_1]

3. Diaminohydroxyphosphoribosylaminopyrimidine deaminase
   H+ + H2O + 2 5 Diamino 6 hydroxy 4 5 phosphoribosylamino pyrimidine → 5-Amino-6-(5'-phosphoribosylamino)uracil + Ammonium  (cytosol)
   Genes: ribD [WP_026944445_1]

Genes: surE, ribD, ribA